KBase model GCF_000517565.1: Valine, leucine and isoleucine degradation
Organism: Desulfurella acetivorans A63
12 reactions and 16 genes.
The model file names no subsystems; reactions are grouped by the subsystem or pathway that their identifiers have in BiGG, VMH, KEGG or MetaCyc, so a group may be only a fragment of its pathway.

1. (2S,3S)-3-hydroxy-2-methylbutanoyl-CoA:NAD+ oxidoreductase, EC 1.1.1.178, 1.1.1.35
   NAD + 2-methyl-3-hydroxy-butyryl-CoA <-> NADH + H+ + 2-Methylacetoacetyl-CoA  (cytosol)
   Genes: DESACE_RS04205

2. acetyl-CoA:propanoyl-CoA 2-C-acetyltransferase, EC 2.3.1.16, 2.3.1.9
   Acetyl-CoA + Propionyl-CoA <-> CoA + 2-Methylacetoacetyl-CoA  (cytosol)
   Genes: DESACE_RS06630 and DESACE_RS04200 and DESACE_RS02680 and DESACE_RS06525

3. L-Isoleucine:2-oxoglutarate aminotransferase, EC 2.6.1.42
   2-Oxoglutarate + L-Isoleucine <-> L-Glutamate + 3MOP  (cytosol)
   Genes: DESACE_RS04725

4. L-Valine:2-oxoglutarate aminotransferase, EC 2.6.1.42, 2.6.1.6
   2-Oxoglutarate + L-Valine <-> L-Glutamate + 3-Methyl-2-oxobutanoate  (cytosol)
   Genes: DESACE_RS04725

5. L-Leucine:2-oxoglutarate aminotransferase, EC 2.6.1.42, 2.6.1.6, 2.6.1.67
   2-Oxoglutarate + L-Leucine <-> L-Glutamate + 4MOP  (cytosol)
   Genes: DESACE_RS04725

6. (S)-3-Hydroxyisobutyryl-CoA hydro-lyase, EC 4.2.1.17
   H2O + Methacrylyl-CoA <-> (S)-3-Hydroxyisobutyryl-CoA  (cytosol)
   Genes: DESACE_RS05055 and DESACE_RS07280 and DESACE_RS06620 and DESACE_RS02520 and DESACE_RS05060 and DESACE_RS06575

7. (2S,3S)-3-Hydroxy-2-methylbutanoyl-CoA hydro-liase, EC 4.2.1.17
   2-methyl-3-hydroxy-butyryl-CoA <-> H2O + Tiglyl-CoA  (cytosol)
   Genes: (DESACE_RS05055 and DESACE_RS07280 and DESACE_RS06620 and DESACE_RS02520 and DESACE_RS05060 and DESACE_RS06575) or DESACE_RS04205

8. Methylmalonyl-CoA epimerase, EC 5.1.99.1
   L-methylmalonyl-CoA <-> D-methylmalonyl-CoA  (cytosol)
   Genes: DESACE_RS02115

9. (R)-Methylmalonyl-CoA CoA-carbonylmutase, EC 5.4.99.2
   L-methylmalonyl-CoA <-> Succinyl-CoA  (cytosol)
   Genes: DESACE_RS02130 and DESACE_RS02705

10. 3-Methylcrotonoyl-CoA:carbon-dioxide ligase (ADP-forming), EC 6.4.1.4
   ATP + H2CO3 + Dimethylacryloyl-CoA <-> ADP + Phosphate + H+ + 3-Methylglutaconyl-CoA  (cytosol)
   Genes: DESACE_RS06605

11. 3-Methylbutanoyl-CoA:(acceptor) 2,3-oxidoreductase, EC 1.3.8.4, 1.3.99.10, 1.3.99.3
   FADH2 + Dimethylacryloyl-CoA -> FAD + H+ + Isovaleryl-CoA  (cytosol)

12. (S)-3-Hydroxy-3-methylglutaryl-CoA hydro-lyase (trans-3-methylglutaconyl-CoA-forming), EC 4.2.1.18
   HMG-CoA -> H2O + 3-Methylglutaconyl-CoA  (cytosol)

Genes: DESACE_RS04205, DESACE_RS04725, DESACE_RS05055, DESACE_RS07280, DESACE_RS06620, DESACE_RS02520, DESACE_RS05060, DESACE_RS06575, DESACE_RS02115, DESACE_RS02130, DESACE_RS02705, DESACE_RS06605, DESACE_RS06630, DESACE_RS04200, DESACE_RS02680, DESACE_RS06525